Glucosinolate biosynthesis in Aeromonas veronii
Subsystem of 654.213 (emmamglass/ProbioticsAndWomensHealth), a genome-scale metabolic model of Aeromonas veronii. It holds 6 reactions and 1 gene.
The model file names no subsystems; reactions are grouped by the subsystem or pathway that their identifiers have in BiGG, VMH, KEGG or MetaCyc, so a group may be only a fragment of its pathway.
Gene identifiers with a prefix, such as avo:AMS64_19695, appear to be sequence matches in KEGG and can belong to other species.

reaction | equation | compartment | EC | gene rule | PMID
rxn13975_c: 2-(2'-methylthio)ethylmalate hydroxymutase | 2-(2'-Methylthio)ethylmalate <-> 3-(2'-Methylthio)ethylmalate | cytosol | 5.4.4.- | avo:AMS64_19695 | -
rxn14156_c: 2-(3'-methylthio)heptylmalate hydroxymutase | 2-(7'-Methylthio)heptylmalate <-> 3-(7'-Methylthio)heptylmalate | cytosol | 5.4.4.- | avo:AMS64_19695 | -
rxn14059_c: 2-(3'-methylthio)butylmalate hydroxymutase | 2-(4'-Methylthio)butylmalate <-> 3-(4'-Methylthio)butylmalate | cytosol | 5.4.4.- | avo:AMS64_19695 | -
rxn14278_c: 2-(3'-methylthio)pentylmalate hydroxymutase | 2-(5'-Methylthio)pentylmalate <-> 3-(5'-Methylthio)pentylmalate | cytosol | 5.4.4.- | avo:AMS64_19695 | -
rxn13995_c: 2-(3'-methylthio)hexylmalate hydroxymutase | 2-(6'-Methylthio)hexylmalate <-> 3-(6'-Methylthio)hexylmalate | cytosol | 5.4.4.- | avo:AMS64_19695 | -
rxn14248_c: 2-(3'-methylthio)propylmalate hydroxymutase | 2-(3'-Methylthio)propylmalate <-> 3-(3'-Methylthio)propylmalate | cytosol | 5.4.4.- | avo:AMS64_19695 | -